# Nitrogen cycle - Nitratidesulfovibrio vulgaris Hildenborough
KEGG pathway dvu01310
Organism: Nitratidesulfovibrio vulgaris Hildenborough (Prokaryotes > Bacteria > Thermodesulfobacteriota > Nitratidesulfovibrio)
Genes are placed on KEGG's reference pathway by orthology. The organism may not use every step.
Class: Pathway map

This map is essentially the same as map00910 Nitrogen metabolism, but an emphasis here is how chemical compounds are transformed as a biogeochemical cycle and how different microorganisms are involved in specific transformation processes represented by KEGG module M numbers. They include: nitrogen fixation of converting atmospheric nitrogen to ammonia by diazotrophs, such as Rhizobium and Klebsiella, nitrification or oxidation of ammonia to nitrite and nitrate by denitrifying bacteria, such as Nitrosospira, denitrification or reduction of nitrate ultimately to molecular nitrogen by denitrifying bacteria, such as Pseudomonas, dissimilatory nitrate reduction from nitrate to ammonia by many bacteria including Enterobacteria, and annamox or anaerobic ammonium oxidation for conversion of nitrite and ammonium ion directly to molecular nitrogen by certain Planctomycetota. In the nitrogen cycle, eukaryotes are involved only in the energy-consuming assimilatory nitrate reduction. More details of organism groups responsible for each transformation step can be viewed from Taxonomy mapping.

Reactions:
  Nitrogen => Ammonia. 16 ATP + Nitrogen + 8 Reduced ferredoxin + 8 H+ + 16 H2O <=> 16 Orthophosphate + 16 ADP + 8 Oxidized ferredoxin + 2 Ammonia + Hydrogen (R05185, EC 1.18.6.1). Catalysed by nitrogenase molybdenum-iron protein alpha chain: nifD (DVUA0012); nitrogenase iron protein NifH: nifH (DVUA0015); nitrogenase molybdenum-iron protein beta chain: nifK (DVUA0011).
  Nitrite => Ammonia. Ammonia + 2 H2O + 6 Ferricytochrome c <=> Nitrite + 6 Ferrocytochrome c + 6 H+ (R05712, EC 1.7.2.2). Catalysed by nitrite reductase (cytochrome c-552): DVU_0625; cytochrome c nitrite reductase small subunit: DVU_0624.

Modules complete in this genome:
  Nitrogen fixation, nitrogen => ammonia (M00175)
